AGORA2 Lactobacillus paracasei UW1: CoA synthesis
Organism: Lactobacillus paracasei UW1
10 reactions and 10 genes.
Reactions are grouped by the subsystem they have in other AGORA2 strains.

- 2-Dehydropantoate ⇌ 3-methyl-2-oxobutanoate + formaldehyde in the cytoplasm. 2 dehydropantoate formaldehyde lyase 3 methyl 2 oxobutanoate forming, encoded by LCAUW1_RS05225.
- apoprotein + CoA → acyl carrier protein + H+ + adenosine 3,5-bismonophosphate(4-) in the cytoplasm. acyl-carrier protein synthase (EC 2.7.8.7), encoded by LCAUW1_RS02020 or WP_016365316.1 or LCAUW1_RS02650.
- 2-Dehydropantoate + H+ + NADPH → NADP+ + (R)-Pantoate in the cytoplasm. 2-dehydropantoate 2-reductase (EC 1.1.1.169), encoded by 1051660.3.1469.peg.
- ATP + (R)-Pantothenate → D-4-Phosphopantothenate + ADP + H+ in the cytoplasm. Pantothenate Kinase (EC 2.7.1.33), encoded by 1051660.3.1991_7.peg.
- D-4-Phosphopantothenate + ATP + L-cysteine → N-((R)-4-Phosphopantothenoyl)-L-cysteine + AMP + H+ + Diphosphate in the cytoplasm. Phosphopantothenate-Cysteine Ligase (EC 6.3.2.-, 6.3.2.5), encoded by LCAUW1_RS05845.
- N-((R)-4-Phosphopantothenoyl)-L-cysteine + H+ → CO2 + Pantetheine 4-phosphate in the cytoplasm. Phosphopantothenoylcysteine Decarboxylase (EC 4.1.1.36), encoded by 1051660.3.1661.peg.
- ATP + H+ + Pantetheine 4-phosphate → Dephospho-CoA + Diphosphate in the cytoplasm. Phosphopantetheine Adenylyltransferase (Ec 2.7.7.3), encoded by 1051660.3.1334_15.peg.
- ATP + Dephospho-CoA → ADP + CoA + H+ in the cytoplasm. Dephospho Coenzyme A Kinase (EC 2.7.1.24), encoded by 1051660.3.1755_12.peg.
- ATP + pantetheine ⇌ ADP + H+ + Pantetheine 4-phosphate in the cytoplasm. ATP:Pantothenate 4-Phosphotransferase (EC 2.7.1.33), encoded by 1051660.3.1991_7.peg.
- D-4-Phosphopantothenate + CTP + L-cysteine → N-((R)-4-Phosphopantothenoyl)-L-cysteine + CMP + H+ + Diphosphate in the cytoplasm. (R)-4-Phosphopantothenate:L-Cysteine Ligase Ec:6.3.2.5, encoded by 1051660.3.1661.peg.